AGORA2 Acinetobacter baumannii Naval 57: Terpenoid backbone biosynthesis
Organism: Acinetobacter baumannii Naval 57
14 reactions and 8 genes.

reaction | equation | compartment | EC | gene rule | PMID
DXPS: 1-deoxy-D-xylulose 5-phosphate synthase | Glyceraldehyde 3-phosphate + proton + Pyruvate → Carbon dioxide + 1-deoxy-D-xylulose 5-phosphate | cytosol | 4.1.3.37 | 903927.3.197.peg | -
DXPRIr: 1-deoxy-D-xylulose reductoisomerase, reversible | 1-deoxy-D-xylulose 5-phosphate + proton + Nicotinamide adenine dinucleotide phosphate - reduced ⇌ 2-C-methyl-D-erythritol 4-phosphate + Nicotinamide adenine dinucleotide phosphate | cytosol | 1.1.1.267 | ACINNAV57_RS14980 | -
MEPCT: 2-C-methyl-D-erythritol 4-phosphate cytidylyltransferase | 2-C-methyl-D-erythritol 4-phosphate + CTP + proton → 4-(cytidine 5-diphospho)-2-C-methyl-D-erythritol + Diphosphate | cytosol | 2.7.7.60 | ACINNAV57_RS15405 | -
CDPMEK: 4-(cytidine 5-diphospho)-2-C-methyl-D-erythritol kinase | 4-(cytidine 5-diphospho)-2-C-methyl-D-erythritol + ATP → 2-phospho-4-(cytidine 5-diphospho)-2-C-methyl-D-erythritol + ADP + proton | cytosol | 2.7.1.148 | ACINNAV57_RS0104170 | -
MECDPS: 2-C-methyl-D-erythritol 2,4-cyclodiphosphate synthase | 2-phospho-4-(cytidine 5-diphospho)-2-C-methyl-D-erythritol → 2-C-methyl-D-erythritol 2,4-cyclodiphosphate + CMP | cytosol | 4.6.1.12 | ACINNAV57_RS14925 | -
MECDPDH2: 2C-methyl-D-erythritol 2,4 cyclodiphosphate dehydratase | 2-C-methyl-D-erythritol 2,4-cyclodiphosphate + Nicotinamide adenine dinucleotide - reduced → 1-hydroxy-2-methyl-2-(E)-butenyl 4-diphosphate + Water + Nicotinamide adenine dinucleotide | cytosol | 1.17.7.1 | ACINNAV57_RS07245 | -
DMPPS: 1-hydroxy-2-methyl-2-(E)-butenyl 4-diphosphate reductase (dmpp) | 1-hydroxy-2-methyl-2-(E)-butenyl 4-diphosphate + proton + Nicotinamide adenine dinucleotide - reduced → Dimethylallyl diphosphate + Water + Nicotinamide adenine dinucleotide | cytosol | 1.17.1.2 | ACINNAV57_RS22225 | -
DMPPS2r: 4-hydroxy-3-methylbut-2-enyl diphosphate reductase (NADP), reversible | 1-hydroxy-2-methyl-2-(E)-butenyl 4-diphosphate + proton + Nicotinamide adenine dinucleotide phosphate - reduced ⇌ Dimethylallyl diphosphate + Water + Nicotinamide adenine dinucleotide phosphate | cytosol | 1.17.1.2 | ACINNAV57_RS22225 | -
IPDPS: 1-hydroxy-2-methyl-2-(E)-butenyl 4-diphosphate reductase (ipdp) | 1-hydroxy-2-methyl-2-(E)-butenyl 4-diphosphate + proton + Nicotinamide adenine dinucleotide - reduced → Water + Isopentenyl diphosphate + Nicotinamide adenine dinucleotide | cytosol | 1.17.1.2 | ACINNAV57_RS22225 | -
HETT: all-trans-Heptaprenyltransferase | all-trans-Heptaprenyl diphosphate + Isopentenyl diphosphate → all-trans-Octaprenyl diphosphate + Diphosphate | cytosol | 2.5.1.90 | - | -
HEXTT: trans-hexaprenyltranstransferase | all-trans-Hexaprenyl diphosphate + Isopentenyl diphosphate → all-trans-Heptaprenyl diphosphate + Diphosphate | cytosol | 2.5.1.30 | - | -
IPFPHS: Hexaprenyl-pyrophosphate-synthase | Farnesyl diphosphate + 3 Isopentenyl diphosphate → all-trans-Hexaprenyl diphosphate + 3 Diphosphate | cytosol | 2.5.1.83 | - | -
IPDPS2: isopentenyl-diphosphateNAD(P)+ oxidoreductase | 1-hydroxy-2-methyl-2-(E)-butenyl 4-diphosphate + proton + Nicotinamide adenine dinucleotide phosphate - reduced → Water + Isopentenyl diphosphate + Nicotinamide adenine dinucleotide phosphate | cytosol | 1.17.1.2 | ACINNAV57_RS22225 | -
SDPNPT: solanesyl-diphosphate:4-hydroxybenzoate nonaprenyltransferase | 4-hydroxybenzoate + all-trans-Nonaprenyl diphosphate; solanesyl diphosphate ⇌ Nonaprenyl-4-hydroxybenzoate + Diphosphate | cytosol | - | ACINNAV57_RS09210 | -

Genes: ACINNAV57_RS0104170, ACINNAV57_RS22225, ACINNAV57_RS14980, 903927.3.197.peg, ACINNAV57_RS07245, ACINNAV57_RS14925, ACINNAV57_RS15405, ACINNAV57_RS09210